# De Novo Triacylglycerol Biosynthesis TG(14:0/15:0/22:2(13Z,16Z)) (SMP0072729, PW073745)

Organism: Bos taurus
Category: Metabolic

## Reactions and transport
1. NADH + Dihydroxyacetone phosphate + Hydrogen Ion => NAD + Glycerol 3-phosphate; catalysed by Glycerol-3-phosphate dehydrogenase [NAD(+)], cytoplasmic (GPD1)
2. Tetradecanoyl-CoA + Glycerol 3-phosphate => Coenzyme A + LPA(14:0/0:0); catalysed by Dihydroxyacetone phosphate acyltransferase (GNPAT)
3. Transport: LPA(14:0/0:0) [Mitochondrial Outer Membrane] => LPA(14:0/0:0) [Endoplasmic Reticulum Membrane]
4. Pentadecanoyl-CoA + LPA(14:0/0:0) => Coenzyme A + PA(14:0/15:0); catalysed by 1-acyl-sn-glycerol-3-phosphate acyltransferase alpha (AGPAT1)
5. Water + PA(14:0/15:0) => DG(14:0/15:0/0:0) + Phosphate; catalysed by Lipin 1 (LPIN1)
6. DG(14:0/15:0/0:0) + Docosadienoyl-CoA => TG(14:0/15:0/22:2(13Z,16Z)) + Coenzyme A; catalysed by Diacylglycerol O-acyltransferase 1 (DGAT1)

## Linked pathways
Glycolysis via Dihydroxyacetone phosphate

## Proteins
Glycerol-3-phosphate dehydrogenase [NAD(+)], cytoplasmic (GPD1, Q5EA88); Dihydroxyacetone phosphate acyltransferase (GNPAT, A4IF87); Lipin 1 (LPIN1, E1BPE8); Diacylglycerol O-acyltransferase 1 (DGAT1, Q8MK44); 1-acyl-sn-glycerol-3-phosphate acyltransferase alpha (AGPAT1, Q95JH2)

## Metabolites
Coenzyme A; DG(14:0/15:0/0:0); Dihydroxyacetone phosphate; Docosadienoyl-CoA; Glycerol 3-phosphate; Hydrogen Ion; LPA(14:0/0:0); NAD; NADH; PA(14:0/15:0); Pentadecanoyl-CoA; Phosphate; TG(14:0/15:0/22:2(13Z,16Z)); Tetradecanoyl-CoA; Water

## Description
A triglyceride (TG, triacylglycerol, TAG, or triacylglyceride) is an ester derived from glycerol and three fatty acids. Triglycerides are the main constituents of body fat in humans and other animals, as well as vegetable fat. They are also present in the blood to enable the bidirectional transference of adipose fat and blood glucose from the liver, and are a major component of human skin oils (Wikipedia). De novo biosynthesis of triglycerides is also known as the phosphatidic acid pathway, and it is mainly associated with the liver and adipose tissue. All membrane-localized enzymes are coloured dark green in the image. First, dihydroxyacetone phosphate (or glycerone phosphate) from glycolysis is used by the cytosolic enzyme glycerol-3-phosphate dehydrogenase [NAD(+)] to synthesize sn-glycerol 3-phosphate. Second, the mitochondrial outer membrane enzyme glycerol-3-phosphate acyltransferase esterifies an acyl-group to the sn-1 position of sn-glycerol 3-phosphate to form 1-acyl-sn-glycerol 3-phosphate (lysophosphatidic acid or LPA). The next three steps are localized to the endoplasmic reticulum membrane. The enzyme 1-acyl-sn-glycerol-3-phosphate acyltransferase converts LPA into phosphatidic acid (1,2-diacyl-sn-glycerol 3-phosphate) by esterifying an acyl-group to the sn-2 position of the glycerol backbone. Next, magnesium-dependent phosphatidate phosphatase catalyzes the conversion of phosphatidic acid into diacylglycerol. Last, the enzyme diacylglycerol O-acyltransferase synthesizes triacylglycerol from diacylglycerol and a fatty acyl-CoA.